agita_genomic (mishakula-group/Dechloromonas_agitata_GSM): 3-chlorocatechol degradation II (ortho)
Organism: an organism or community that the file does not name
13 reactions and 3 genes.

1. 4-Carboxymethylenebut-2-en-4-olide lactonohydrolase (rxn02747_c0), EC 3.1.1.45
   H2O-c0 + 4-Carboxymethylenebut-2-en-4-olide → H+-c0 + Maleylacetate  (cytosol)
   Genes: NZ_KI912532_1_667657_666794
   KEGG R03893; MetaNetX MNXR108508

2. 3-oxoadipate:NAD+ oxidoreductase (rxn02141_c0), EC 1.3.1.32
   H+-c0 + NADH-c0 + Maleylacetate → NAD-c0 + 3-Oxoadipate-c0  (cytosol)
   Genes: NZ_KI912532_1_1338018_1336594 or NZ_KI912532_1_1972421_1970919
   KEGG R02988; MetaNetX MNXR107871

3. 3-oxoadipate:NADP+ oxidoreductase (rxn02142_c0), EC 1.3.1.32
   H+-c0 + NADPH-c0 + Maleylacetate → NADP-c0 + 3-Oxoadipate-c0  (cytosol)
   Genes: NZ_KI912532_1_1338018_1336594 or NZ_KI912532_1_1972421_1970919
   KEGG R02989; MetaNetX MNXR107872

4. 5-fluoromuconolactone lactonohydrolase (rxn07908_c0), EC 3.1.1.45
   H2O-c0 + 5-Fluoromuconolactone ⇌ 2 H+-c0 + Maleylacetate + F-  (cytosol)
   Genes: NZ_KI912532_1_667657_666794
   KEGG R08120; MetaNetX MNXR111699

5. 4-fluoromuconolactone lactonohydrolase (rxn07909_c0), EC 3.1.1.45
   H2O-c0 + 4-Fluoromuconolactone ⇌ 2 H+-c0 + Maleylacetate + F-  (cytosol)
   Genes: NZ_KI912532_1_667657_666794
   KEGG R08121; MetaNetX MNXR111700

6. maleylacetate reductase (rxn16086_c0), EC 1.3.1.32
   H+-c0 + NADH-c0 + 5-Methylmaleylacetate → NAD-c0 + 2-Methyl-3-oxoadipate  (cytosol)
   Genes: NZ_KI912532_1_1338018_1336594 or NZ_KI912532_1_1972421_1970919

7. Protoanemonin lactonohydrolase (rxn03800_c0), EC 3.1.1.45
   H2O-c0 + Protoanemonin → H+-c0 + cis-Acetylacrylate  (cytosol)
   Genes: NZ_KI912532_1_667657_666794
   KEGG R05510; MetaNetX MNXR109646

8. rxn03801 (rxn03801_c0), EC 3.1.1.45
   H2O-c0 + cis-2-Chlorodienelactone → H+-c0 + 2-Chloromaleylacetate  (cytosol)
   Genes: NZ_KI912532_1_667657_666794
   KEGG R05511; MetaNetX MNXR109647

9. 4-carboxymethylenebut-2-en-4-olide lactonohydrolase (rxn04650_c0), EC 3.1.1.45
   H2O-c0 + 2,5-Dichloro-carboxymethylenebut-2-en-4-olide → H+-c0 + 2,5-Dichloro-4-oxohex-2-enedioate  (cytosol)
   Genes: NZ_KI912532_1_667657_666794
   KEGG R06835; MetaNetX MNXR110580

10. 4-carboxymethylenebut-2-en-4-olide lactonohydrolase (rxn04653_c0), EC 3.1.1.45
   H2O-c0 + trans-4-Carboxymethylenebut-2-en-4-olide → H+-c0 + Maleylacetate  (cytosol)
   Genes: NZ_KI912532_1_667657_666794
   KEGG R06838; MetaNetX MNXR110582

11. 2,3,5-trichlorodienelactone lactonohydrolase (rxn15998_c0), EC 3.1.1.45
   H2O-c0 + 2,3,5-Trichlorodienelactone → H+-c0 + 2,3,5-Trichloromaleylacetate  (cytosol)
   Genes: NZ_KI912532_1_667657_666794

12. dienelactone hydrolase (rxn16082_c0), EC 3.1.1.45
   H2O-c0 + 3-Chloro-2-methyldienelactone → H+-c0 + 3-Chloro-2-methylmaleylacetate  (cytosol)
   Genes: NZ_KI912532_1_667657_666794

13. dienelactone hydrolase (rxn16084_c0), EC 3.1.1.45
   H2O-c0 + 2-Chloro-5-methyl-cis-dienelactone → H+-c0 + 2-Chloro-5-methylmaleylacetate  (cytosol)
   Genes: NZ_KI912532_1_667657_666794

Genes: NZ_KI912532_1_1338018_1336594, NZ_KI912532_1_1972421_1970919, NZ_KI912532_1_667657_666794